A KEGG organism pathway
Organism: Pseudomonas sp. UW4 (Prokaryotes > Bacteria > other Gammaproteobacteria > Pseudomonas)
The steps and any description are KEGG's general ones. This genome's genes are matched to them by orthology.

## Reaction sequence 1
1) Uracil <=> 5,6-Dihydrouracil. 5,6-Dihydrouracil + NAD+ <=> Uracil + NADH + H+ (R00977, EC 1.3.1.1). Catalysed by dihydropyrimidine dehydrogenase (NAD+) subunit PreT: gltD2 (PputUW4_02929); dihydropyrimidine dehydrogenase (NAD+) subunit PreA: pyrD1 (PputUW4_02930).
2) 5,6-Dihydrouracil <=> 3-Ureidopropionate. 5,6-Dihydrouracil + H2O <=> 3-Ureidopropionate (R02269, EC 3.5.2.2). Catalysed by dihydropyrimidinase: hydA (PputUW4_02928).
3) 3-Ureidopropionate => beta-Alanine. 3-Ureidopropionate + H2O <=> beta-Alanine + CO2 + Ammonia (R00905, EC 3.5.1.6). Catalysed by beta-ureidopropionase / N-carbamoyl-L-amino-acid hydrolase: PputUW4_02926.
4) New starting compound: Thymine <=> (R)-5,6-Dihydrothymine. (R)-5,6-Dihydrothymine + NAD+ <=> Thymine + NADH + H+ (R11026, EC 1.3.1.1). Catalysed by dihydropyrimidine dehydrogenase (NAD+) subunit PreT: gltD2; dihydropyrimidine dehydrogenase (NAD+) subunit PreA: pyrD1.
5) (R)-5,6-Dihydrothymine <=> (R)-3-Ureidoisobutyrate. (R)-5,6-Dihydrothymine + H2O <=> (R)-3-Ureidoisobutyrate (R03055, EC 3.5.2.2). Catalysed by dihydropyrimidinase: hydA.
6) (R)-3-Ureidoisobutyrate => (R)-3-Amino-2-methylpropanoate. (R)-3-Ureidoisobutyrate + H2O <=> (R)-3-Amino-2-methylpropanoate + CO2 + Ammonia (R04666, EC 3.5.1.6). Catalysed by beta-ureidopropionase / N-carbamoyl-L-amino-acid hydrolase: PputUW4_02926.

## Reaction sequence 2
1) UDP => dUDP. dUDP + Thioredoxin disulfide + H2O <=> Thioredoxin + UDP (R02018, EC 1.17.4.1). Catalysed by ribonucleoside-diphosphate reductase alpha chain: nrdA (PputUW4_04133); ribonucleoside-diphosphate reductase beta chain: nrdB (PputUW4_04186).
2) dUDP <=> dUTP. ATP + dUDP <=> ADP + dUTP (R02331, EC 2.7.4.6). Catalysed by nucleoside-diphosphate kinase: ndk (PputUW4_00935).
3) dUTP => dUMP. dUTP + H2O <=> dUMP + Diphosphate (R02100, EC 3.6.1.23). Catalysed by dUTP diphosphatase: dut (PputUW4_05325).
4) dUMP => dTMP. dUMP + 5,10-Methylenetetrahydrofolate <=> Dihydrofolate + dTMP (R02101, EC 2.1.1.45). Catalysed by thymidylate synthase: thyA (PputUW4_05168).
5) dTMP => dTDP. ATP + dTMP <=> ADP + dTDP (R02094, EC 2.7.4.9). Catalysed by dTMP kinase: tmk (PputUW4_04028).
6) dTDP <=> dTTP. ATP + dTDP <=> ADP + dTTP (R02093, EC 2.7.4.6). Catalysed by nucleoside-diphosphate kinase: ndk.

## Reaction sequence 3
1) UMP <=> UDP. ATP + UMP <=> ADP + UDP (R00158, EC 2.7.4.22). Catalysed by uridylate kinase: pyrH (PputUW4_01090).
2) UDP <=> UTP. ATP + UDP <=> ADP + UTP (R00156, EC 2.7.4.6). Catalysed by nucleoside-diphosphate kinase: ndk.
3) UTP => CTP. ATP + UTP + Ammonia <=> ADP + Orthophosphate + CTP (R00571, EC 6.3.4.2). Catalysed by CTP synthase: pyrG1 (PputUW4_01106). Alternatively: ATP + UTP + L-Glutamine + H2O <=> ADP + Orthophosphate + CTP + L-Glutamate (R00573, EC 6.3.4.2). Catalysed by CTP synthase: pyrG1.
4) CTP <=> CDP. ATP + CDP <=> ADP + CTP (R00570, EC 2.7.4.6). Catalysed by nucleoside-diphosphate kinase: ndk.

## Reaction sequence 4
1) ADP => dADP. dADP + Thioredoxin disulfide + H2O <=> Thioredoxin + ADP (R02017, EC 1.17.4.1). Catalysed by ribonucleoside-diphosphate reductase alpha chain: nrdA; ribonucleoside-diphosphate reductase beta chain: nrdB.
2) dADP => dATP. ATP + dADP <=> ADP + dATP (R01137, EC 2.7.4.6). Catalysed by nucleoside-diphosphate kinase: ndk.
3) New starting compound: GDP => dGDP. dGDP + Thioredoxin disulfide + H2O <=> GDP + Thioredoxin (R02019, EC 1.17.4.1). Catalysed by ribonucleoside-diphosphate reductase alpha chain: nrdA; ribonucleoside-diphosphate reductase beta chain: nrdB.
4) dGDP => dGTP. ATP + dGDP <=> ADP + dGTP (R01857, EC 2.7.4.6). Catalysed by nucleoside-diphosphate kinase: ndk.
5) New starting compound: CDP => dCDP. dCDP + Thioredoxin disulfide + H2O <=> Thioredoxin + CDP (R02024, EC 1.17.4.1). Catalysed by ribonucleoside-diphosphate reductase alpha chain: nrdA; ribonucleoside-diphosphate reductase beta chain: nrdB.
6) dCDP <=> dCTP. ATP + dCDP <=> ADP + dCTP (R02326, EC 2.7.4.6). Catalysed by nucleoside-diphosphate kinase: ndk.
7) New starting compound: UDP => dUDP. Reaction R02018 (nrdA, nrdB), as in step 1 of reaction sequence 2.
8) dUDP <=> dUTP. Reaction R02331 (ndk), as in step 2 of reaction sequence 2.

## Reaction sequence 5
1) L-Glutamine => Carbamoyl phosphate. 2 ATP + L-Glutamine + HCO3- + H2O <=> 2 ADP + Orthophosphate + L-Glutamate + Carbamoyl phosphate (R00575, EC 6.3.5.5). Catalysed by carbamoyl-phosphate synthase large subunit: carB (PputUW4_00694); carbamoyl-phosphate synthase small subunit: carA (PputUW4_00693).
2) Carbamoyl phosphate => N-Carbamoyl-L-aspartate. Carbamoyl phosphate + L-Aspartate <=> Orthophosphate + N-Carbamoyl-L-aspartate (R01397, EC 2.1.3.2). Catalysed by aspartate carbamoyltransferase catalytic subunit: pyrB (PputUW4_05111).
3) N-Carbamoyl-L-aspartate <=> (S)-Dihydroorotate. (S)-Dihydroorotate + H2O <=> N-Carbamoyl-L-aspartate (R01993, EC 3.5.2.3). Catalysed by dihydroorotase: pyrC2 (PputUW4_05112), pyrC1 (PputUW4_04404).
4) (S)-Dihydroorotate <=> Orotate. (S)-Dihydroorotate + Quinone <=> Orotate + Hydroquinone (R01868, EC 1.3.5.2). Catalysed by dihydroorotate dehydrogenase: pyrD2 (PputUW4_03610).
5) Orotate + 5-Phospho-alpha-D-ribose 1-diphosphate <=> Orotidine 5'-phosphate. Orotidine 5'-phosphate + Diphosphate <=> Orotate + 5-Phospho-alpha-D-ribose 1-diphosphate (R01870, EC 2.4.2.10). Catalysed by orotate phosphoribosyltransferase: pyrE (PputUW4_05328).
6) Orotidine 5'-phosphate => UMP. Orotidine 5'-phosphate <=> UMP + CO2 (R00965, EC 4.1.1.23). Catalysed by orotidine-5'-phosphate decarboxylase: pyrF (PputUW4_04085).

## Further reactions
Uracil => UMP. UMP + Diphosphate <=> Uracil + 5-Phospho-alpha-D-ribose 1-diphosphate (R00966, EC 2.4.2.9). Catalysed by uracil phosphoribosyltransferase: upp (PputUW4_04563); pyrimidine operon attenuation protein / uracil phosphoribosyltransferase: PputUW4_05110.
UMP => Uridine. UMP + H2O <=> Uridine + Orthophosphate (R00963, EC 3.1.3.5). Catalysed by 5'-nucleotidase: PputUW4_01419; 5'/3'-nucleotidase: surE1 (PputUW4_01116), surE2 (PputUW4_01671).
UMP => Uracil. UMP + H2O <=> Uracil + D-Ribose 5-phosphate (R12955, EC 3.2.2.10). Catalysed by pyrimidine/purine-5'-nucleotide nucleosidase: PputUW4_03273.
Uridine <=> Uracil. Uridine + Orthophosphate <=> Uracil + alpha-D-Ribose 1-phosphate (R01876, EC 2.4.2.2). Catalysed by purine/pyrimidine-nucleoside phosphorylase: PputUW4_01471.
dUMP => dUDP. ATP + dUMP <=> ADP + dUDP (R02098, EC 2.7.4.9). Catalysed by dTMP kinase: tmk.
dUMP => Deoxyuridine. dUMP + H2O <=> Deoxyuridine + Orthophosphate (R02102, EC 3.1.3.5). Catalysed by 5'-nucleotidase: PputUW4_01419; 5'/3'-nucleotidase: surE1, surE2.
dTMP => Thymidine. dTMP + H2O <=> Thymidine + Orthophosphate (R01569, EC 3.1.3.5). Catalysed by 5'-nucleotidase: PputUW4_01419; 5'/3'-nucleotidase: surE1, surE2.
dTMP => Thymine. dTMP + H2O <=> Thymine + 2-Deoxy-D-ribose 1-phosphate (R12956, EC 3.2.2.10). Catalysed by pyrimidine/purine-5'-nucleotide nucleosidase: PputUW4_03273.
Thymidine <=> Thymine + 2-Deoxy-D-ribose 1-phosphate. Thymidine + Orthophosphate <=> Thymine + 2-Deoxy-D-ribose 1-phosphate (R01570, EC 2.4.2.2). Catalysed by purine/pyrimidine-nucleoside phosphorylase: PputUW4_01471.
dTTP => dTMP. dTTP + H2O <=> dTMP + Diphosphate (R11323, EC 3.6.1.9, 3.6.1.-). Catalysed by nucleoside triphosphate diphosphatase: mazG (PputUW4_04104); nucleoside triphosphate pyrophosphatase: maf1 (PputUW4_00766).
UTP => UMP. UTP + H2O <=> UMP + Diphosphate (R00662, EC 3.6.1.9, 3.6.1.-). Catalysed by nucleoside triphosphate diphosphatase: mazG; nucleoside triphosphate pyrophosphatase: maf1; UTP pyrophosphatase: PputUW4_05058.
CTP => CMP. CTP + H2O <=> CMP + Diphosphate (R00515, EC 3.6.1.9, 3.6.1.-). Catalysed by nucleoside triphosphate diphosphatase: mazG; nucleoside triphosphate pyrophosphatase: maf1.
CMP => Cytosine. CMP + H2O <=> Cytosine + D-Ribose 5-phosphate (R00510, EC 3.2.2.10). Catalysed by pyrimidine/purine-5'-nucleotide nucleosidase: PputUW4_03273.
Cytosine => Uracil. Cytosine + H2O <=> Uracil + Ammonia (R00974, EC 3.5.4.1). Catalysed by cytosine/creatinine deaminase: codA (PputUW4_01604).
Cytosine <=> Cytidine. Cytidine + Orthophosphate <=> Cytosine + alpha-D-Ribose 1-phosphate (R02296, EC 2.4.2.2). Catalysed by purine/pyrimidine-nucleoside phosphorylase: PputUW4_01471.
CMP => Cytidine. CMP + H2O <=> Cytidine + Orthophosphate (R00511, EC 3.1.3.5). Catalysed by 5'-nucleotidase: PputUW4_01419; 5'/3'-nucleotidase: surE1, surE2.
CMP <=> CDP. ATP + CMP <=> ADP + CDP (R00512, EC 2.7.4.25). Catalysed by CMP/dCMP kinase: cmk (PputUW4_01363).
dCMP => Deoxycytidine. dCMP + H2O <=> Deoxycytidine + Orthophosphate (R01664, EC 3.1.3.5). Catalysed by 5'-nucleotidase: PputUW4_01419; 5'/3'-nucleotidase: surE1, surE2.
dCMP <=> dCDP. ATP + dCMP <=> ADP + dCDP (R01665, EC 2.7.4.25). Catalysed by CMP/dCMP kinase: cmk.
2'-Deoxy-5-hydroxymethylcytidine-5'-diphosphate => 2'-Deoxy-5-hydroxymethylcytidine-5'-triphosphate. 2'-Deoxy-5-hydroxymethylcytidine-5'-diphosphate + ATP <=> 2'-Deoxy-5-hydroxymethylcytidine-5'-triphosphate + ADP (R00139, EC 2.7.4.6). Catalysed by nucleoside-diphosphate kinase: ndk.
dCTP => dUTP. dCTP + H2O <=> dUTP + Ammonia (R02325, EC 3.5.4.13). Catalysed by dCTP deaminase: dcd (PputUW4_01151).
5-Methylcytosine => Thymine. 5-Methylcytosine + H2O <=> Thymine + Ammonia (R01411, EC 3.5.4.1). Catalysed by cytosine/creatinine deaminase: codA.
3'-UMP => Uridine. 3'-UMP + H2O <=> Uridine + Orthophosphate (R01877, EC 3.1.3.6). Catalysed by 5'/3'-nucleotidase: surE1, surE2.
3'-CMP => Cytidine. 3'-CMP + H2O <=> Cytidine + Orthophosphate (R02370, EC 3.1.3.6). Catalysed by 5'/3'-nucleotidase: surE1, surE2.

Name of this pathway: Pyrimidine metabolism - Pseudomonas sp. UW4
KEGG pathway ppuu00240
Class: Metabolism > Nucleotide metabolism

## Modules complete in this genome
Pyrimidine degradation, uracil => beta-alanine, thymine => 3-aminoisobutanoate (M00046)
Pyrimidine ribonucleotide biosynthesis, UMP => UDP/UTP,CDP/CTP (M00052)
Deoxyribonucleotide biosynthesis, ADP/GDP/CDP/UDP => dATP/dGTP/dCTP/dUTP (M00053)
Pyrimidine deoxyribonucleotide biosynthesis, UDP => dTTP (M00938)
